Francisella_tularensis_subsp._tularensis_Schu_4_SEED_model (yw595/SEED): Sucrose utilization
Organism: Francisella tularensis subsp. tularensis SCHU S4
3 reactions and 2 genes.

1. Raffinose fructohydrolase, EC 3.2.1.26
   H2O + Melitose ⇌ D-Fructose + Melibiose  (cytosol)
   Genes: peg.1470

2. Sucrose 6-phosphate fructohydrolase, EC 3.2.1.26
   H2O + 6-Phosphosucrose ⇌ D-glucose-6-phosphate + D-Fructose  (cytosol)
   Genes: peg.1470

3. ATP:D-fructose 6-phosphotransferase, EC 2.7.1.1
   ATP + D-Fructose ⇌ ADP + D-fructose-6-phosphate  (cytosol)
   Genes: peg.1018

Genes: peg.1470, peg.1018